One subsystem of AGORA2 Bacillus cereus HuA3 9, a genome-scale metabolic model of Bacillus cereus HuA3 9, version 2.01: 25 reactions and 53 genes.

1. aldehyde dehydrogenase (aminoacetaldehyde, nad[c]), EC 1.2.1.3
   Aminoacetaldehyde + H2O + NAD+ <=> Glycine + 2 H+ + NADH  (cytosol)
   Genes: WP_016095598.1 or WP_016096377.1 or WP_002064341.1 or IGA_RS23130 or IGA_RS04985

2. (R)-Acetoin racemase
   (R)-Acetoin <=> (S)-Acetoin  (cytosol)
   Genes: IGA_RS21375 or WP_002014505.1

3. (S)-alpha-hydroxyglutarate dehydrogenase
   NAD+ + (S)-2-Hydroxyglutarate <=> 2-Oxoglutarate + H+ + NADH  (cytosol)
   Genes: WP_016094479.1

4. 2-Oxogluterate synthase, EC 1.2.4.2, 1.8.1.4, 2.3.1.61
   CO2 + NADH + Succinyl-CoA => 2-Oxoglutarate + CoA + NAD+  (cytosol)
   Genes: IGA_RS05075 or IGA_RS05080

5. alcohol dehydrogenase (glycerol), EC 1.1.1.1
   D-Glyceraldehyde + H+ + NADH <=> Glycerol + NAD+  (cytosol)
   Genes: WP_033707615.1 or IGA_RS00515 or IGA_RS18785 or IGA_RS13015 or WP_016094732.1 or WP_002065668.1

6. alcohol dehydrogenase (butanol), EC 1.1.1.-
   butanol + NAD+ <=> Butanal + H+ + NADH  (cytosol)
   Genes: (IGA_RS22255 or WP_016096288.1) and unknown gene

7. S lactate acetaldehyde lyase formate forming
   L-lactate => Acetaldehyde + Formate  (cytosol)
   Genes: IGA_RS02150

8. acetaldehyde dehydrogenase (acetylating), EC 1.2.1.10
   Acetaldehyde + CoA + NAD+ <=> Acetyl-CoA + H+ + NADH  (cytosol)
   Genes: IGA_RS18785

9. Acetyl-CoA:carbon-dioxide ligase (ADP-forming), EC 6.4.1.2
   Acetyl-CoA + Carboxybiotin-carboxyl-carrier protein => Holocarboxylase (biotin covalent bound to Lys residue of apoC) + Malonyl-CoA  (cytosol)
   Genes: IGA_RS17730 and IGA_RS17735

10. phosphotransacetylase, EC 2.3.1.8
   Acetyl-CoA + phosphate <=> Acetyl phosphate + CoA  (cytosol)
   Genes: IGA_RS24065 or WP_002016367.1

11. acetate kinase, EC 2.7.2.1
   Acetate + ATP <=> Acetyl phosphate + ADP  (cytosol)
   Genes: IGA_RS17555 or WP_002015546.1

12. L-Lactate dehydrogenase, irreversible
   2 Ferricytochrome c + L-lactate => 2 Ferrocytochrome C + 2 H+ + Pyruvate  (cytosol)
   Genes: IGA_RS25865 or WP_002112560.1 or WP_002064875.1 or IGA_RS01985 or IGA_RS16380 or WP_016096596.1

13. 2-aceto-2-hydroxybutanoate synthase, EC 2.2.1.6
   2-Oxobutanoate + H+ + Pyruvate => (S)-2-Aceto-2-hydroxybutanoate + CO2  (cytosol)
   Genes: WP_002166310.1 or WP_002064436.1

14. D-Lactate Dehydrogenase, EC 1.1.1.28
   D-lactate + NAD+ <=> H+ + NADH + Pyruvate  (cytosol)

15. pyruvate formate lyase, EC 2.3.1.54
   CoA + Pyruvate => Acetyl-CoA + Formate  (cytosol)
   Genes: IGA_RS29110 or IGA_RS29115

16. pyruvate oxidase, EC 1.2.2.2
   H2O + Pyruvate + Ubiquinone-8 => Acetate + CO2 + Ubiquinol-8  (cytosol)
   Genes: IGA_RS11380

17. Pyrophosphate:acetate phosphotransferase
   Acetate + Diphosphate => Acetyl phosphate + phosphate  (cytosol)
   Genes: WP_002016692.1 or IGA_RS28710

18. pyruvate decarboxylase, EC 4.1.1.1
   H+ + Pyruvate => Acetaldehyde + CO2  (cytosol)
   Genes: IGA_RS12760 or IGA_RS12760

19. pyruvate oxidase, EC 1.2.3.3
   H+ + O2 + phosphate + Pyruvate => Acetyl phosphate + CO2 + Hydrogen peroxide  (cytosol)
   Genes: WP_016095262.1

20. L-Lactate dehydrogenase (ubiquinone), EC 1.1.2.3
   L-lactate + Ubiquinone-8 => Pyruvate + Ubiquinol-8  (cytosol)
   Genes: IGA_RS25865 or WP_002112560.1 or WP_002064875.1 or WP_016096596.1 or IGA_RS01985 or IGA_RS16380

21. L-Lactate dehydrogenase (menaquinone), EC 1.1.2.3
   L-lactate + Menaquinone 8 => Menaquinol 8 + Pyruvate  (cytosol)
   Genes: IGA_RS25865 or WP_002112560.1 or WP_002064875.1 or IGA_RS01985 or IGA_RS16380 or WP_016096596.1

22. Malic Enzyme (NADP), EC 1.1.1.40
   L-malate + NADP+ => CO2 + NADPH + Pyruvate  (cytosol)
   Genes: IGA_RS17720 or IGA_RS30295

23. Methylglyoxal Synthase, EC 4.2.3.3
   Dihydroxyacetone phosphate => methylglyoxal + phosphate  (cytosol)
   Genes: WP_000684753.1 or IGA_RS03705

24. Lactoylglutathione Lyase, EC 4.4.1.5
   Reduced glutathione + methylglyoxal => (R)-S-lactoylglutathionate(1-)  (cytosol)
   Genes: IGA_RS15390 or IGA_RS14850 or WP_016096664.1 or IGA_RS24905 or WP_002063930.1 or IGA_RS07085

25. Hydroxyacylglutathione Hydrolase, EC 3.1.2.6
   H2O + (R)-S-lactoylglutathionate(1-) => Reduced glutathione + H+ + D-lactate  (cytosol)
   Genes: IGA_RS19970 or WP_016097110.1 or WP_016094736.1

Genes: WP_016095598.1, WP_016096377.1, WP_002064341.1, IGA_RS23130, IGA_RS04985, IGA_RS18785, IGA_RS17730, IGA_RS17735, WP_002166310.1, WP_002064436.1, IGA_RS17555, WP_002015546.1, IGA_RS21375, WP_002014505.1, WP_016094479.1, IGA_RS05075, IGA_RS05080, WP_033707615.1, IGA_RS00515, IGA_RS13015, WP_016094732.1, WP_002065668.1, IGA_RS22255, WP_016096288.1, IGA_RS19970, WP_016097110.1, WP_016094736.1, IGA_RS02150, IGA_RS15390, IGA_RS14850, WP_016096664.1, IGA_RS24905, WP_002063930.1, IGA_RS07085, IGA_RS25865, WP_002112560.1, WP_002064875.1, IGA_RS01985, IGA_RS16380, WP_016096596.1, IGA_RS17720, IGA_RS30295, WP_000684753.1, IGA_RS03705, IGA_RS29110, IGA_RS29115, IGA_RS11380, WP_002016692.1, IGA_RS28710, IGA_RS24065, WP_002016367.1, IGA_RS12760, WP_016095262.1

Subsystem: Pyruvate metabolism